One subsystem of Path2Models BMID000000140764, a genome-scale metabolic model of Thermosipho africanus (strain TCF52B): 1 reaction and 3 genes.
The model assigns no subsystems; reactions are grouped by the KEGG pathway of their KEGG reaction, so a group may be only a fragment of its pathway. Arrows are two-way because the pipeline did not curate directions.

- 2-oxoglutarate + L-tyrosine zwitterion ⇌ 3-(4-hydroxyphenyl)pyruvate + L-glutamate in the intracellular. L-tyrosine:2-oxoglutarate aminotransferase (EC 2.6.1.1, 2.6.1.5, 2.6.1.57, 2.6.1.9), encoded by THA_1465 or THA_761 or THA_1040. KEGG R00734.

Subsystem: Novobiocin biosynthesis